Path2Models BMID000000140370: genome-scale metabolic model of Starkeya novella (strain ATCC 8093 / DSM 506 / CCM 1077 / IAM 12100 / NBRC 12443 / NCIB 9113)
Generated automatically from KEGG and MetaCyc with the SuBliMinaL Toolbox for the Path2Models project (PMID 24180668). The file also holds 2009 placeholder transport steps without genes, one for each metabolite, which are not listed.

The model has 2059 reactions, 3955 metabolites and 1851 genes. Metabolites by compartment: intracellular 1961, extracellular 1961, biomass 33.
The model assigns no subsystems; reactions are grouped by the KEGG pathway of their KEGG reaction, so a group may be only a fragment of its pathway. Arrows are two-way because the pipeline did not curate directions.

Subsystems (reactions, genes):
- Reactions with no subsystem: 780, 634
- Purine metabolism: 93, 124
- Arginine and proline metabolism: 64, 141
- Pyrimidine metabolism: 61, 76
- Porphyrin and chlorophyll metabolism: 56, 68
- Pyruvate metabolism: 47, 74
- Glyoxylate and dicarboxylate metabolism: 46, 102
- Methane metabolism: 45, 102
- Fatty acid biosynthesis: 43, 24
- Glycine, serine and threonine metabolism: 42, 81
- Glycolysis / Gluconeogenesis: 41, 71
- Carbon fixation pathways in prokaryotes: 36, 87
- Cysteine and methionine metabolism: 34, 37
- Amino sugar and nucleotide sugar metabolism: 31, 46
- Phenylalanine, tyrosine and tryptophan biosynthesis: 31, 37
- Alanine, aspartate and glutamate metabolism: 30, 59
- Starch and sucrose metabolism: 28, 34
- Aminoacyl-tRNA biosynthesis: 27, 55
- Pentose phosphate pathway: 26, 56
- Citrate cycle (TCA cycle): 26, 36
- Butanoate metabolism: 26, 49
- One carbon pool by folate: 26, 26
- Nitrogen metabolism: 26, 56
- Glycerophospholipid metabolism: 26, 31
- Tyrosine metabolism: 25, 22
- Carbon fixation in photosynthetic organisms: 24, 54
- Valine, leucine and isoleucine degradation: 24, 32
- Propanoate metabolism: 24, 32
- Valine, leucine and isoleucine biosynthesis: 24, 45
- Folate biosynthesis: 24, 26
- Vitamin B6 metabolism: 24, 25
- Pantothenate and CoA biosynthesis: 22, 46
- Histidine metabolism: 22, 44
- Phenylalanine metabolism: 22, 28
- Nicotinate and nicotinamide metabolism: 22, 45
- Ubiquinone and other terpenoid-quinone biosynthesis: 21, 18
- Tryptophan metabolism: 20, 36
- Terpenoid backbone biosynthesis: 18, 18
- Fructose and mannose metabolism: 17, 22
- Lysine biosynthesis: 16, 40
- Glutathione metabolism: 15, 38
- Fatty acid degradation: 15, 26
- Aminobenzoate degradation: 15, 19
- Sulfur metabolism: 14, 28
- Peptidoglycan biosynthesis: 14, 20
- Benzoate degradation: 13, 29
- Riboflavin metabolism: 13, 26
- Galactose metabolism: 12, 14
- Lysine degradation: 12, 19
- beta-Alanine metabolism: 12, 18
- Lipopolysaccharide biosynthesis: 12, 15
- Thiamine metabolism: 12, 16
- Biotin metabolism: 12, 17
- Pentose and glucuronate interconversions: 11, 25
- Cyanoamino acid metabolism: 11, 19
- Chloroalkane and chloroalkene degradation: 10, 10
- Selenocompound metabolism: 10, 13
- Biosynthesis of unsaturated fatty acids: 9, 18
- Chlorocyclohexane and chlorobenzene degradation: 9, 6
- Dioxin degradation: 9, 11
- Glycerolipid metabolism: 9, 19
- Fatty acid elongation: 8, 11
- Styrene degradation: 8, 13
- Streptomycin biosynthesis: 8, 18
- Inositol phosphate metabolism: 7, 10
- Ascorbate and aldarate metabolism: 7, 11
- D-Glutamine and D-glutamate metabolism: 7, 25
- Phosphonate and phosphinate metabolism: 7, 13
- Toluene degradation: 7, 11
- Polycyclic aromatic hydrocarbon degradation: 6, 2
- Naphthalene degradation: 6, 3
- Taurine and hypotaurine metabolism: 5, 14
- C5-Branched dibasic acid metabolism: 5, 14
- Xylene degradation: 5, 10
- Phenylpropanoid biosynthesis: 5, 2
- Synthesis and degradation of ketone bodies: 4, 7
- Biosynthesis of siderophore group nonribosomal peptides: 4, 7
- Atrazine degradation: 4, 9
- Polyketide sugar unit biosynthesis: 4, 10
- Nitrotoluene degradation: 4, 6
- Lipoic acid metabolism: 4, 2
- Carotenoid biosynthesis: 4, 2
- Sesquiterpenoid and triterpenoid biosynthesis: 4, 1
- alpha-Linolenic acid metabolism: 4, 7
- Glucosinolate biosynthesis: 3, 4
- Isoquinoline alkaloid biosynthesis: 3, 3
- Tropane, piperidine and pyridine alkaloid biosynthesis: 3, 4
- Caprolactam degradation: 3, 4
- D-Arginine and D-ornithine metabolism: 3, 1
- D-Alanine metabolism: 3, 5
- Butirosin and neomycin biosynthesis: 3, 15
- Limonene and pinene degradation: 3, 4
- Retinol metabolism: 3, 5
- Steroid biosynthesis: 3, 1
- Geraniol degradation: 2, 2
- Novobiocin biosynthesis: 2, 4
- Fluorobenzoate degradation: 2, 1
- Primary bile acid biosynthesis: 2, 2
- Benzoxazinoid biosynthesis: 1, 3
- Biosynthesis of vancomycin group antibiotics: 1, 3
- Tetracycline biosynthesis: 1, 5
- Aflatoxin biosynthesis: 1, 5
- Biosynthesis of type II polyketide products: 1, 4
- Arachidonic acid metabolism: 1, 8
- Zeatin biosynthesis: 1, 1
- N-Glycan biosynthesis: 1, 1
- Ethylbenzene degradation: 1, 1
- Penicillin and cephalosporin biosynthesis: 1, 1
- Biosynthesis of ansamycins: 1, 2
- Caffeine metabolism: 1, 1
- Linoleic acid metabolism: 1, 1
- Drug metabolism - other enzymes: 1, 1
- Insect hormone biosynthesis: 1, 0

Biomass reaction BIOMASS_REACTION: glycine + L-tyrosine zwitterion + L-aspartate(1-) + L-lysinium(1+) + L-threonine zwitterion + L-isoleucine zwitterion + L-leucine zwitterion + L-valine zwitterion + L-argininium(1+) + L-asparagine zwitterion + glutamate(1-) + L-glutamine zwitterion + L-proline + L-histidine zwitterion + L-alanine zwitterion + L-serine + L-cysteine zwitterion + L-methionine zwitterion + L-phenylalanine + L-tryptophan zwitterion + AMP + GMP(3-) + CMP + UMP(2-) + dAMP + dGMP(2-) + dCMP(2-) + dTMP + glycogen + ATP => ADP + phosphate + biomass